Core_model_1_0_0_alpha (Subasree514/Flux_Simulations): Phenylpropanoid Derivative Biosynthesis
Organism: an organism or community that the file does not name
15 reactions.

1. Phenylalanine Ammonia Lyase, EC 4.3.1.24
   L-Phenylalanine <-> cinnamate + NH3  (cytoplasm)

2. TRANS-CINNAMATE-4-MONOOXYGENASE-RXN, EC 1.14.13.11
   H+ + cinnamate + NADPH + OXYGEN-MOLECULE -> COUMARATE + H2O + NADP  (cytoplasm)

3. 4-COUMARATE--COA-LIGASE-RXN, EC 6.2.1.12
   COUMARATE + ATP + CO-A -> P-COUMAROYL-COA + PPi + AMP  (cytoplasm)

4. 2.3.1.133-RXN
   P-COUMAROYL-COA + SHIKIMATE -> trans-5-O-(4-coumaroyl)shikimate + CO-A  (cytoplasm)

5. 6.2.1.34-RXN
   CO-A + ATP + FERULIC-ACID -> AMP + PPi + FERULOYL-COA  (cytoplasm)

6. 1.2.1.44-cinnamoyl-CoA reductase
   FERULOYL-COA + NADPH + H+ -> CONIFERYL_ALDEHYDE + NADP + CO-A  (cytoplasm)

7. 1.1.1.194-coniferyl-alcohol dehydrogenase
   CONIFERYL-ALCOHOL + NADP <-> CONIFERYL_ALDEHYDE + NADPH + H+  (cytoplasm)

8. RXN-2621, EC 2.3.1.-
   CO-A + CAFFEOYLSHIKIMATE -> SHIKIMATE + CAFFEOYL-COA  (cytoplasm)

9. RXN-2581, EC 1.14.13.36
   H+ + trans-5-O-(4-coumaroyl)shikimate + NADPH + OXYGEN-MOLECULE -> NADP + CAFFEOYLSHIKIMATE + H2O  (cytoplasm)

10. RXN-1103, EC 1.14.13.-
   H+ + COUMARATE + NADPH + OXYGEN-MOLECULE -> H2O + trans-caffeate + NADP  (cytoplasm)

11. RXN-1104, EC 2.1.1.68
   trans-caffeate + S-ADENOSYLMETHIONINE -> ADENOSYL-HOMO-CYS + H+ + FERULIC-ACID  (cytoplasm)

12. RXN-1121
   H+ + NADPH + FERULIC-ACID + OXYGEN-MOLECULE -> NADP + H2O + 5-HYDROXY-FERULIC-ACID  (cytoplasm)

13. RXN-3422, EC 2.1.1.68
   5-HYDROXY-FERULIC-ACID [cytoplasm] + S-ADENOSYLMETHIONINE [cytoplasm] -> SINAPATE [cytoplasm] + ADENOSYL-HOMO-CYS [cytoplasm] + H+ [vacuole]

14. HYPO Syringaldehyde biosynthesis
   SINAPATE + H2O -> SYRINGALDEHYDE + Acetate  (cytoplasm)

15. HYPO Syringicacid biosynthesis
   H2O + SYRINGALDEHYDE + NAD -> 2 H+ + Syringic acid + NADH  (cytoplasm)